One subsystem of Model Exported from COBRA Toolbox (emilpaulitz/PCM), a genome-scale metabolic model of an organism or community that the file does not name: 8 reactions and 2 genes.

reaction | equation | compartment | EC | gene rule | PMID
2-oxoglutarate:NAD+ 2-oxidoreductase (CoA-succinylating); | alpha-Ketoglutarate, 2-Oxoglutarate + CoA + NAD+ + 0.447201 prot_standard → NADH + Succinyl-CoA + CO2, carbon dioxide | chloroplast | 1.2.1.105 | - | -
(S)-malate:NAD+ oxidoreductase | Malate + NAD+ + 0.00206286 prot_G00826 → NADH + Oxaloacetate + H+, proton | chloroplast | 1.1.1.37 | ATN13_3G43270 | -
(S)-malate:NAD+ oxidoreductase (reversible) | NADH + Oxaloacetate + H+, proton + 0.0021426 prot_G00826 → Malate + NAD+ | chloroplast | 1.1.1.37 | ATN13_3G43270 | -
(S)-malate hydro-lyase (fumarate-forming) | Malate + 0.447201 prot_standard → H2O, water + Fumarate | chloroplast | 4.2.1.2 | - | -
acetyl-CoA:oxaloacetate C-acetyltransferase (thioester-hydrolysing) | H2O, water + [FA0705] CoA 2:0 [Acetyl coenzyme A] + Oxaloacetate + 0.447201 prot_standard → H+, proton + Citrate + CoA | chloroplast | 2.3.3.1, 2.3.3.3, 2.3.3.5, 2.3.3.16 | - | -
citrate hydro-lyase (cis-aconitate-forming) | Citrate + 4.73255 prot_G00634 → H2O, water + cis-Aconitate | chloroplast | 4.2.1.3 | ATN13_2G13780 | -
(S)-malate hydro-lyase (fumarate-forming) (reversible) | H2O, water + Fumarate + 0.447201 prot_standard → Malate | chloroplast | 4.2.1.2 | - | -
citrate hydro-lyase (cis-aconitate-forming) (reversible) | H2O, water + cis-Aconitate + 4.82356 prot_G00634 → Citrate | chloroplast | 4.2.1.3 | ATN13_2G13780 | -

Genes: ATN13_3G43270, ATN13_2G13780

Subsystem: MetaCyc:TCA cycle II (plants and fungi)